Glycerophospholipid metabolism in Methanosarcina acetivorans C2A
Subsystem of No description (dengxiao01/model_contorl), a genome-scale metabolic model of Methanosarcina acetivorans C2A. It holds 3 reactions and 3 genes.
The model file names no subsystems; reactions are grouped by the subsystem or pathway that their identifiers have in BiGG, VMH, KEGG or MetaCyc, so a group may be only a fragment of its pathway.

- diphosphate + 2,3-bis-O-(geranylgeranyl)-sn-glycerol 1-phosphate <-> (2E,6E,10E)-geranylgeranyl diphosphate + sn-3-O-(geranylgeranyl)glycerol 1-phosphate in the generic compartment 1. mnxr108944 (EC 2.5.1.42), encoded by MA_RS04995 [MA_0961].
- H(+) + NADPH + dihydroxyacetone phosphate <-> NADP(+) + sn-glycerol 1-phosphate in the generic compartment 1. mnxr109760 (EC 1.1.1.2, 1.1.1.21, 1.1.1.261), encoded by egsA;gldA;MA_3686.
- CTP + H(+) + 2,3-bis-O-(geranylgeranyl)-sn-glycerol 1-phosphate <-> diphosphate + CDP-2,3-bis-O-(geranylgeranyl)-sn-glycerol in the generic compartment 1. mnxr112455 (EC 2.7.7.67), encoded by carS;MA_3306.